SGB_006 (petemeng/metagenomics-best-practices): L-leucine degradation IV (Stickland reaction)
Organism: an organism or community that the file does not name
6 reactions and 4 genes.

1. L-Leucine:2-oxoglutarate aminotransferase, EC 2.6.1.6, 2.6.1.42
   2-Oxoglutarate + L-Leucine <-> L-Glutamate + 4MOP  (cytosol)
   Genes: SGB_006__k141_12760_2 or SGB_006__k141_36432_2 or SGB_006__k141_54292_2
   KEGG R01090; MetaNetX MNXR96229

2. L-Valine:2-oxoglutarate aminotransferase, EC 2.6.1.6, 2.6.1.42
   2-Oxoglutarate + L-Valine <-> L-Glutamate + 3-Methyl-2-oxobutanoate  (cytosol)
   Genes: SGB_006__k141_12760_2 or SGB_006__k141_36432_2 or SGB_006__k141_54292_2
   KEGG R01214; MetaNetX MNXR96230

3. L-Isoleucine:2-oxoglutarate aminotransferase, EC 2.6.1.6, 2.6.1.42
   2-Oxoglutarate + L-Isoleucine <-> L-Glutamate + 3MOP  (cytosol)
   Genes: SGB_006__k141_12760_2 or SGB_006__k141_36432_2 or SGB_006__k141_54292_2
   KEGG R02199; MetaNetX MNXR96228

4. Butanoyl-CoA:(acceptor) 2,3-oxidoreductase, EC 1.3.1.44
   H+ + NADH + Crotonyl-CoA -> NAD + Butyryl-CoA  (cytosol)
   Genes: SGB_006__k141_20926_2
   KEGG R01171; MetaNetX MNXR95305

5. trans-2-hexenoyl-CoA  reductase (NAD+), EC 1.3.1.44
   H+ + NADH + (2E)-Hexenoyl-CoA -> NAD + Hexanoyl-CoA  (cytosol)
   Genes: SGB_006__k141_20926_2
   MetaNetX MNXR117632

6. trans-2-enoyl-CoA reductase (NAD+), EC 1.3.1.44
   H+ + NADH + 4-methylpent-2-enoyl-CoA -> NAD + 4-methylpentanoyl-CoA  (cytosol)
   Genes: SGB_006__k141_20926_2

Genes: SGB_006__k141_12760_2, SGB_006__k141_36432_2, SGB_006__k141_54292_2, SGB_006__k141_20926_2